Cardiolipin Biosynthesis CL(a-13:0/a-17:0/18:2(9Z,11Z)/i-22:0)[rac] (SMP0418636, PW431590)

Organism: Mus musculus
Category: Metabolite Pathway / Metabolic
Propagated by homology from PW371935

Summary
Cardiolipin (CL) is an important component of the inner mitochondrial membrane where it constitutes about 20% of the total lipid composition. It is essential for the optimal function of numerous enzymes that are involved in mitochondrial energy metabolism (Wikipedia). Cardiolipin biosynthesis occurs mainly in the mitochondria, but there also exists an alternative synthesis route for CDP-diacylglycerol that takes place in the endoplasmic reticulum. This second route may supplement this pathway. All membrane-localized enzymes are coloured dark green in the image. First, dihydroxyacetone phosphate (or glycerone phosphate) from glycolysis is used by the cytosolic enzyme glycerol-3-phosphate dehydrogenase [NAD(+)] to synthesize sn-glycerol 3-phosphate. Second, the mitochondrial outer membrane enzyme glycerol-3-phosphate acyltransferase esterifies an acyl-group to the sn-1 position of sn-glycerol 3-phosphate to form 1-acyl-sn-glycerol 3-phosphate (lysophosphatidic acid or LPA). Third, the enzyme 1-acyl-sn-glycerol-3-phosphate acyltransferase converts LPA into phosphatidic acid (PA or 1,2-diacyl-sn-glycerol 3-phosphate) by esterifying an acyl-group to the sn-2 position of the glycerol backbone. PA is then transferred to the inner mitochondrial membrane to continue cardiolipin synthesis. Fourth, magnesium-dependent phosphatidate cytidylyltransferase catalyzes the conversion of PA into CDP-diacylglycerol. Fifth, CDP-diacylglycerol--glycerol-3-phosphate 3-phosphatidyltransferase synthesizes phosphatidylglycerophosphate (PGP). Sixth, phosphatidylglycerophosphatase and protein-tyrosine phosphatase dephosphorylates PGP to form phosphatidylglycerol (PG). Last, cardiolipin synthase catalyzes the synthesis of cardiolipin by transferring a phosphatidyl group from a second CDP-diacylglycerol to PG. It requires a divalent metal cation cofactor.

Reactions among these elements
1. Dihydroxyacetone phosphate + NADH => Glycerol 3-phosphate + NAD; enzyme: Glycerol-3-phosphate dehydrogenase [NAD(+)], cytoplasmic (Gpd1)
2. Anteisotridecanoyl-CoA + Glycerol 3-phosphate => Coenzyme A + LysoPA(a-13:0/0:0); enzyme: Glycerol-3-phosphate acyltransferase
3. LysoPA(a-13:0/0:0) + Anteisoheptadecanoyl-CoA => PA(a-13:0/a-17:0) + Coenzyme A; enzyme: 1-Acyl-sn-glycerol-3-phosphate acyltransferase epsilon
4. Cytidine triphosphate + PA(a-13:0/a-17:0) => Pyrophosphate + CDP-DG(a-13:0/a-17:0); enzyme: Phosphatidate cytidylyltransferase 2
5. CDP-DG(a-13:0/a-17:0) + Glycerol 3-phosphate => PGP(a-13:0/a-17:0) + Cytidine monophosphate; enzyme: CDP-diacylglycerol--glycerol-3-phosphate 3-phosphatidyltransferase, mitochondrial

Proteins
Glycerol-3-phosphate dehydrogenase [NAD(+)], cytoplasmic (Gpd1, P13707); Glycerol-3-phosphate dehydrogenase [NAD(+)], cytoplasmic (Gpd1, Q5DTS5); 1-Acyl-sn-glycerol-3-phosphate acyltransferase epsilon (Agpat5, Q9D1E8); 1-acyl-sn-glycerol-3-phosphate acyltransferase epsilon (Agpat5, Q8CGN6); Phosphatidate cytidylyltransferase 2 (Cds2, Q99L43); Phosphatidate cytidylyltransferase 2 (Cds2, Q6NSU1); CDP-diacylglycerol--glycerol-3-phosphate 3-phosphatidyltransferase, mitochondrial (Pgs1, Q8BHF7); CDP-diacylglycerol--glycerol-3-phosphate 3-phosphatidyltransferase, mitochondrial (Pgs1, Q8R4R7); Phosphatidylglycerophosphatase and protein-tyrosine phosphatase 1 (Ptpmt1, Q66GT5); Phosphatidylglycerophosphatase and protein-tyrosine phosphatase 1 (Ptpmt1, Q9D622); Glycerol-3-phosphate acyltransferase; Cardiolipin synthase

Genes in the diagram
Gpam, Crls1

Metabolites
Anteisoheptadecanoyl-CoA; Anteisotridecanoyl-CoA; CDP-DG(18:2(9Z,11Z)/i-22:0); CDP-DG(a-13:0/a-17:0); Coenzyme A; Cytidine monophosphate; Cytidine triphosphate; Dihydroxyacetone phosphate; Glycerol 3-phosphate; Hydrogen Ion; LysoPA(a-13:0/0:0); NAD; NADH; PA(a-13:0/a-17:0); PG(16:0/16:0); PGP(a-13:0/a-17:0); Phosphate; Pyrophosphate; Water

References
PMID 3027100, PMID 3755721, PMID 3015943, PMID 1721057, PMID 16682971, PMID 16141072